One subsystem of AGORA2 Veillonella parvula ATCC 17745, a genome-scale metabolic model of Veillonella parvula ATCC 17745, version 2.01: 166 reactions and 110 genes.

1. Demand for ATP, Cytosolic
   ATP + H2O → ADP + H+ + phosphate  (cytosol)

2. DNA replication
   → DNA replication  (cytosol)
   Genes: HMPREF1035_RS01610 and unknown genes and HMPREF1035_RS07285 and unknown gene and (WP_004692945.1 or HMPREF1035_RS00240) and (WP_004692939.1 or HMPREF1035_RS00210) and HMPREF1035_RS01020 and HMPREF1035_RS02435 and HMPREF1035_RS00235 and HMPREF1035_RS05250 and HMPREF1035_RS01015 and HMPREF1035_RS08045 and (HMPREF1035_RS07830 or HMPREF1035_RS06360) and HMPREF1035_RS09890 and (HMPREF1035_RS09095 or WP_004696399.1) and unknown genes and (HMPREF1035_RS03930 or WP_004694429.1) and unknown gene and HMPREF1035_RS08040 and unknown gene

3. Protein biosynthesis
   → Protein biosynthesis  (cytosol)
   Genes: HMPREF1035_RS01550 and HMPREF1035_RS09190 and HMPREF1035_RS05955 and HMPREF1035_RS08130 and HMPREF1035_RS06150 and HMPREF1035_RS06735 and HMPREF1035_RS06170 and HMPREF1035_RS09200 and HMPREF1035_RS07495 and HMPREF1035_RS05940 and (HMPREF1035_RS07295 or WP_038125515.1) and HMPREF1035_RS02595 and HMPREF1035_RS05950 and HMPREF1035_RS05900 and HMPREF1035_RS06165 and HMPREF1035_RS09150 and (HMPREF1035_RS06695 or WP_004695413.1) and HMPREF1035_RS06025 and HMPREF1035_RS05935 and HMPREF1035_RS01795 and HMPREF1035_RS07335 and HMPREF1035_RS00245 and HMPREF1035_RS01805 and HMPREF1035_RS05915 and HMPREF1035_RS08035 and HMPREF1035_RS09155 and HMPREF1035_RS00500 and HMPREF1035_RS06020 and HMPREF1035_RS05975 and HMPREF1035_RS01845 and HMPREF1035_RS06030 and HMPREF1035_RS05965 and HMPREF1035_RS02440 and HMPREF1035_RS09015 and HMPREF1035_RS08380 and HMPREF1035_RS05895 and HMPREF1035_RS08030 and HMPREF1035_RS08405 and HMPREF1035_RS08950 and HMPREF1035_RS08570 and HMPREF1035_RS08025 and unknown gene and HMPREF1035_RS01165 and HMPREF1035_RS05945 and HMPREF1035_RS05505 and HMPREF1035_RS01775 and HMPREF1035_RS08945 and HMPREF1035_RS05970 and HMPREF1035_RS05910 and HMPREF1035_RS08120 and HMPREF1035_RS05930 and HMPREF1035_RS07920 and HMPREF1035_RS05985 and HMPREF1035_RS05990 and HMPREF1035_RS05925 and HMPREF1035_RS08335 and HMPREF1035_RS07925 and HMPREF1035_RS05980 and HMPREF1035_RS09370 and HMPREF1035_RS01800 and HMPREF1035_RS02430 and HMPREF1035_RS07860 and HMPREF1035_RS08970 and HMPREF1035_RS06040 and HMPREF1035_RS00465 and HMPREF1035_RS04615 and HMPREF1035_RS01840 and HMPREF1035_RS06755 and HMPREF1035_RS08400 and HMPREF1035_RS05920 and HMPREF1035_RS05960 and HMPREF1035_RS03170 and unknown gene and HMPREF1035_RS07910 and HMPREF1035_RS05905 and HMPREF1035_RS05995 and HMPREF1035_RS07065

4. RNA transcription
   → RNA transcription  (cytosol)
   Genes: unknown genes and (rnc [WP_004693448.1] or HMPREF1035_RS01600) and HMPREF1035_RS07085 and HMPREF1035_RS06035 and unknown gene and HMPREF1035_RS01825 and unknown gene and (HMPREF1035_RS09090 or WP_071587116.1) and (HMPREF1035_RS05825 or WP_004695086.1) and HMPREF1035_RS00530 and (HMPREF1035_RS00250 or rnpA [WP_004692947.1]) and HMPREF1035_RS01820

Boundary reactions, cytosol, leaves the system: 4-Hydroxy-benzyl alcohol; 5-deoxyribose; 5-Methylthio-D-ribose; S-Adenosyl-4-methylthio-2-oxobutanoate; Sodium; Biotin; 5-Deoxyadenosine; KDO(2)-lipid IV(A) with laurate; [ThiS protein].

Boundary reactions, extracellular space, both ways: 4-Amino-5-hydroxymethyl-2-methylpyrimidine; 7-Aminoclonazepam; chenodeoxycholate; L-cysteate(1-); Acetate; N-acetyl-D-glucosamine; Adenine; Adenosylcobalamin; 2-Oxoglutarate; D-alanine; L-alanine; L-alanyl-L-aspartate; L-alanyl-L-glutamine; L-alanyl-L-glutamate; L-alanylglycine; L-alanyl-L-histidine; L-alanyl-L-leucine; L-alanyl-L-threonine; Allantoin; 7-Amino Nitrozepam; Arbutin; L-arginine; L-aspartate; Biotin; butanesulfonate; benzoate; Benzamide; calcium(2+); Cob(I)alamin; Cob(II)alamin; Cadmium; L-cysteinylglycine; Chloramphenicol; Choline; Cholate; Citrate; Chloride; Carbon dioxide; Co2+; cytosine; Cu2+; L-cysteine; Clonazepam; deoxycholic acid; Gemcitabine; 2,2-Difluorodeoxyuridine; glycochenodeoxycholate; 2-deoxy-D-ribose; ethanesulfonate; Fe2+; Fe3+; Folate; Formate; D-Fructose; Fumarate; galactitol; D-Glucosamine; glycolaldehyde; glycocholate; D-glucose; L-glutamine; L-glutamate; Glycine; Glycyl-L-asparagine; Glycyl-L-aspartate; Glycerol 3-phosphate; Gly-Cys; Glycyl-L-glutamine; Glycyl-L-glutamate; Glycylleucine; Glycyl-L-methionine; Glycylphenylalanine; Glycylproline; Glycyl-L-tyrosine; proton; Hydrogen; Water; Hydrogen sulfide; hexanesulfonate; Hg2+; Hypoxanthine; L-isoleucine; Isethionic acid; potassium; D-lactate; L-lactate; L-leucine; L-lysine; L-malate; Maltose; D-Mannose; methanol; D-Methionine; L-methionine; L-methionyl-L-alanine; L-methionine-R-sulfoxide; L-Methionine Sulfoxide; magnesium; Mn2+; D-Mannitol; 3-(n-Morpholino)Propanesulfonic Acid; methanesulfonate; Nitrous oxide; Sodium; Nicotinate; Nitrosochloramphenicol; Ammonium; Nitric oxide; Nitrite; Nitrate; Nitrazepam, Benzalin, Neozepam; O2; Oxaloacetate; octadecanoate (n-C18:0); Ornithine; Lead; p-Cresol; Protoheme; hydrogenphosphate; Pimelate; (R)-Pantothenate; Propionate; Diphosphate; L-proline; Putrescine; Pyridoxal; Pyridoxine; Pyruvate; D-ribose; Salicin; D-glucitol; D-serine; L-serine; sulfate; Spermidine; Succinate; Sucrose; sulfoacetate; Taurine; taurocholate; taurochenodeoxycholate; Taurodeoxycholic acid; Thiamin; Trehalose; tetradecanoate (n-C14:0); L-tyrosine; uracil; L-valine; Xanthine; Zinc.

Boundary reactions, cytosol, both ways: Produced biomass; Sulfur; Thiocarboxy-[ThiS protein].

Genes: HMPREF1035_RS01610, HMPREF1035_RS07285, WP_004692945.1, HMPREF1035_RS00240, WP_004692939.1, HMPREF1035_RS00210, HMPREF1035_RS01020, HMPREF1035_RS02435, HMPREF1035_RS00235, HMPREF1035_RS05250, HMPREF1035_RS01015, HMPREF1035_RS08045, HMPREF1035_RS07830, HMPREF1035_RS06360, HMPREF1035_RS09890, HMPREF1035_RS09095, WP_004696399.1, HMPREF1035_RS03930, WP_004694429.1, HMPREF1035_RS08040, HMPREF1035_RS01550, HMPREF1035_RS09190, HMPREF1035_RS05955, HMPREF1035_RS08130, HMPREF1035_RS06150, HMPREF1035_RS06735, HMPREF1035_RS06170, HMPREF1035_RS09200, HMPREF1035_RS07495, HMPREF1035_RS05940, HMPREF1035_RS07295, WP_038125515.1, HMPREF1035_RS02595, HMPREF1035_RS05950, HMPREF1035_RS05900, HMPREF1035_RS06165, HMPREF1035_RS09150, HMPREF1035_RS06695, WP_004695413.1, HMPREF1035_RS06025, HMPREF1035_RS05935, HMPREF1035_RS01795, HMPREF1035_RS07335, HMPREF1035_RS00245, HMPREF1035_RS01805, HMPREF1035_RS05915, HMPREF1035_RS08035, HMPREF1035_RS09155, HMPREF1035_RS00500, HMPREF1035_RS06020, HMPREF1035_RS05975, HMPREF1035_RS01845, HMPREF1035_RS06030, HMPREF1035_RS05965, HMPREF1035_RS02440, HMPREF1035_RS09015, HMPREF1035_RS08380, HMPREF1035_RS05895, HMPREF1035_RS08030, HMPREF1035_RS08405, HMPREF1035_RS08950, HMPREF1035_RS08570, HMPREF1035_RS08025, HMPREF1035_RS01165, HMPREF1035_RS05945, HMPREF1035_RS05505, HMPREF1035_RS01775, HMPREF1035_RS08945, HMPREF1035_RS05970, HMPREF1035_RS05910, HMPREF1035_RS08120, HMPREF1035_RS05930, HMPREF1035_RS07920, HMPREF1035_RS05985, HMPREF1035_RS05990, HMPREF1035_RS05925, HMPREF1035_RS08335, HMPREF1035_RS07925, HMPREF1035_RS05980, HMPREF1035_RS09370, HMPREF1035_RS01800, HMPREF1035_RS02430, HMPREF1035_RS07860, HMPREF1035_RS08970, HMPREF1035_RS06040, HMPREF1035_RS00465, HMPREF1035_RS04615, HMPREF1035_RS01840, HMPREF1035_RS06755, HMPREF1035_RS08400, HMPREF1035_RS05920, HMPREF1035_RS05960, HMPREF1035_RS03170, HMPREF1035_RS07910, HMPREF1035_RS05905, HMPREF1035_RS05995, HMPREF1035_RS07065, rnc, HMPREF1035_RS01600, HMPREF1035_RS07085, HMPREF1035_RS06035, HMPREF1035_RS01825, HMPREF1035_RS09090, WP_071587116.1, HMPREF1035_RS05825, WP_004695086.1, HMPREF1035_RS00530, HMPREF1035_RS00250, rnpA, HMPREF1035_RS01820

Subsystem: Exchange/demand reaction